Fatty acid biosynthesis in Gardnerella vaginalis
Subsystem of 2702.110 (emmamglass/Gardnerella_Pangenome), a genome-scale metabolic model of Gardnerella vaginalis. It holds 36 reactions and 7 genes.
The model file names no subsystems; reactions are grouped by the subsystem or pathway that their identifiers have in BiGG, VMH, KEGG or MetaCyc, so a group may be only a fragment of its pathway.
The model names genes by KEGG entries, such as gvh:HMPREF9231_0565. These are probably homologs, not this organism's own genes.

1. (3R)-3-Hydroxypalmitoyl-[acyl-carrier-protein]:NADP+ oxidoreductase, EC 1.1.1.100, 2.3.1.85, 2.3.1.86
   R-3-hydroxypalmitoyl-acyl-carrierprotein- + NADP + 2 H+ ⇌ 3-oxohexadecanoyl-acp + NADPH  (cytosol)
   Genes: gvh:HMPREF9231_0565 or gvh:HMPREF9231_0305 or gvg:HMPREF0421_21228

2. 3-oxoacyl-[acyl-carrier-protein] synthase, EC 2.3.1.179, 2.3.1.180, 2.3.1.41
   Myristoyl-ACP + Malonyl-acyl-carrierprotein- ⇌ CO2 + 3-oxohexadecanoyl-acp + ACP  (cytosol)
   Genes: gvh:HMPREF9231_0305 or gvg:HMPREF0421_21228

3. Acetoacetyl-[Acyl-Carrier Protein] Synthase, EC 2.3.1.179, 2.3.1.180, 2.3.1.41
   Acetyl-ACP + Malonyl-acyl-carrierprotein- ⇌ CO2 + Acetoacetyl-ACP + ACP  (cytosol)
   Genes: gvh:HMPREF9231_0305 or gvg:HMPREF0421_21228

4. (3R)-3-Hydroxybutanoyl-[acyl-carrier protein]:NADP+ oxidoreductase, EC 1.1.1.100, 2.3.1.85, 2.3.1.86
   (R)-3-Hydroxybutanoyl-[acyl-carrier protein] + NADP ⇌ Acetoacetyl-ACP + NADPH  (cytosol)
   Genes: gvh:HMPREF9231_0565 or gvh:HMPREF9231_0305 or gvg:HMPREF0421_21228

5. 3-Oxoacyl-[Acyl-Carrier-Protein] Synthase Homolog, EC 2.3.1.-, 2.3.1.179, 2.3.1.41
   hexadecanoyl-acp + H+ + Malonyl-acyl-carrierprotein- ⇌ CO2 + ACP + 3-Oxostearoyl-[acp]  (cytosol)
   Genes: gvh:HMPREF9231_0305 or gvg:HMPREF0421_21228

6. Beta-Ketoacyl-Acp Synthetase, EC 2.3.1.179, 2.3.1.180, 2.3.1.41
   Dodecanoyl-ACP + Malonyl-acyl-carrierprotein- ⇌ CO2 + 3-oxotetradecanoyl-acp + ACP  (cytosol)
   Genes: gvh:HMPREF9231_0305 or gvg:HMPREF0421_21228

7. 3-Oxo-Meristoyl-[Acyl-Carrier Protein] Reductase, EC 1.1.1.100, 2.3.1.85, 2.3.1.86
   HMA + NADP ⇌ 3-oxotetradecanoyl-acp + NADPH  (cytosol)
   Genes: gvh:HMPREF9231_0565 or gvh:HMPREF9231_0305 or gvg:HMPREF0421_21228

8. 3-oxo-dodecanoyl-[acyl-carrier protein] synthase, EC 2.3.1.179, 2.3.1.180, 2.3.1.41
   Decanoyl-ACP + Malonyl-acyl-carrierprotein- ⇌ CO2 + 3-oxododecanoyl-acp + ACP  (cytosol)
   Genes: gvh:HMPREF9231_0305 or gvg:HMPREF0421_21228

9. 3-Oxo-Dodecanoyl-[Acyl-Carrier Protein] Reductase, EC 1.1.1.100, 2.3.1.85, 2.3.1.86
   D-3-Hydroxydodecanoyl-[acp] + NADP ⇌ 3-oxododecanoyl-acp + NADPH  (cytosol)
   Genes: gvh:HMPREF9231_0565 or gvh:HMPREF9231_0305 or gvg:HMPREF0421_21228

10. FabD, EC 2.3.1.39, 2.3.1.85, 2.3.1.86
   H+ + Malonyl-CoA + ACP ⇌ CoA + Malonyl-acyl-carrierprotein-  (cytosol)
   Genes: gvh:HMPREF9231_0305 or gvg:HMPREF0421_21228

11. 3-oxo-decanoyl-[acyl-carrier protein] synthase, EC 2.3.1.179, 2.3.1.180, 2.3.1.41
   Octanoyl-ACP + Malonyl-acyl-carrierprotein- ⇌ CO2 + 3-oxodecanoyl-acp + ACP  (cytosol)
   Genes: gvh:HMPREF9231_0305 or gvg:HMPREF0421_21228

12. (3R)-3-Hydroxydecanoyl-[acyl-carrier-protein]:NADP+ oxidoreductase, EC 1.1.1.100, 2.3.1.85, 2.3.1.86
   (R)-3-Hydroxydecanoyl-[acyl-carrier protein] + NADP ⇌ 3-oxodecanoyl-acp + NADPH + H+  (cytosol)
   Genes: gvh:HMPREF9231_0565 or gvh:HMPREF9231_0305 or gvg:HMPREF0421_21228

13. 3-oxoacyl-[acyl-carrier-protein] synthase III, beta-ketoacyl-ACP synthase III / 3-ketoacyl-acyl carrier protein synthase III (KAS III), EC 2.3.1.179, 2.3.1.180, 2.3.1.38
   Acetyl-CoA + ACP ⇌ CoA + Acetyl-ACP  (cytosol)
   Genes: gvh:HMPREF9231_0305 or gvg:HMPREF0421_21228

14. 3-oxo-hexanoyl-[acyl-carrier protein] synthase, EC 2.3.1.179, 2.3.1.180, 2.3.1.41
   Butyryl-ACP + Malonyl-acyl-carrierprotein- ⇌ CO2 + 3-Oxohexanoyl-[acp] + ACP  (cytosol)
   Genes: gvh:HMPREF9231_0305 or gvg:HMPREF0421_21228

15. 3-Hydroxyhexanoyl-[Acyl-Carrier Protein] Reductase, EC 1.1.1.100, 2.3.1.85, 2.3.1.86
   D-3-Hydroxyhexanoyl-[acp] + NADP ⇌ 3-Oxohexanoyl-[acp] + NADPH  (cytosol)
   Genes: gvh:HMPREF9231_0565 or gvh:HMPREF9231_0305 or gvg:HMPREF0421_21228

16. 3-oxo-octanoyl-[acyl-carrier protein] synthase, EC 2.3.1.179, 2.3.1.180, 2.3.1.41
   H+ + Hexanoyl-ACP + Malonyl-acyl-carrierprotein- ⇌ CO2 + 3-oxooctanoyl-acp + ACP  (cytosol)
   Genes: gvh:HMPREF9231_0305 or gvg:HMPREF0421_21228

17. (3R)-3-Hydroxyoctanoyl-[acyl-carrier-protein]:NADP+ oxidoreductase, EC 1.1.1.100, 2.3.1.85, 2.3.1.86
   (R)-3-Hydroxyoctanoyl-[acyl-carrier protein] + NADP ⇌ 3-oxooctanoyl-acp + NADPH + H+  (cytosol)
   Genes: gvh:HMPREF9231_0565 or gvh:HMPREF9231_0305 or gvg:HMPREF0421_21228

18. 3-oxoacyl-[acyl-carrier-protein] reductase, EC 1.1.1.100
   3-Oxostearoyl-[acp] + NADPH + H+ ⇌ 3-Hydroxystearoyl-[acp] + NADP  (cytosol)
   Genes: gvh:HMPREF9231_0565 or gvh:HMPREF9231_0305 or gvg:HMPREF0421_21228

19. 3-Hydroxyacyl-Thioester Dehydratase, EC 4.2.1.-
   3-Hydroxystearoyl-[acp] ⇌ (2E)-Octadecenoyl-[acp] + H2O  (cytosol)
   Genes: gvh:HMPREF9231_0305 or gvg:HMPREF0421_21228

20. Trans-Octadec-2-Enoyl-[Acyl-Carrier-Protein] Reductase, EC 1.3.1.-, 1.3.1.9
   Stearoyl-[acyl-carrier protein] + NAD ⇌ NADH + H+ + (2E)-Octadecenoyl-[acp]  (cytosol)
   Genes: gvh:HMPREF9231_0305 or gvg:HMPREF0421_21228

21. ACCOACr, EC 6.4.1.2
   ATP + Acetyl-CoA + H2CO3 → Malonyl-CoA + ADP + Phosphate + H+  (cytosol)
   Genes: gvg:HMPREF0421_21230

22. Acyl-Coenzyme A Ligase, EC 6.2.1.3
   ATP + CoA + Palmitate → PPi + AMP + H+ + Palmitoyl-CoA  (cytosol)
   Genes: gvg:HMPREF0421_20952 or gvg:HMPREF0421_20805 or gvh:HMPREF9231_0834

23. Trans Dodec-2-Enoyl-[Acp] Reductase, EC 1.3.1.9, 2.3.1.86
   Dodecanoyl-ACP + NAD ⇌ (2E)-Dodecenoyl-[acp] + NADH + 2 H+  (cytosol)
   Genes: gvh:HMPREF9231_0305 or gvg:HMPREF0421_21228

24. Fatty-Acid Synthase, EC 2.3.1.85, 2.3.1.86, 4.2.1.58
   D-3-Hydroxydodecanoyl-[acp] ⇌ H2O + (2E)-Dodecenoyl-[acp]  (cytosol)
   Genes: gvh:HMPREF9231_0305 or gvg:HMPREF0421_21228

25. 2enoyl-acp reductase (c10:0), EC 1.3.1.9, 2.3.1.86
   Decanoyl-ACP + NAD ⇌ (2E)-Decenoyl-[acp] + NADH + 2 H+  (cytosol)
   Genes: gvh:HMPREF9231_0305 or gvg:HMPREF0421_21228

26. Fatty-Acid Synthase, EC 2.3.1.85, 2.3.1.86, 4.2.1.58
   (R)-3-Hydroxydecanoyl-[acyl-carrier protein] ⇌ H2O + H+ + (2E)-Decenoyl-[acp]  (cytosol)
   Genes: gvh:HMPREF9231_0305 or gvg:HMPREF0421_21228

27. Fatty-Acid Synthase, EC 2.3.1.85, 2.3.1.86, 4.2.1.58
   (R)-3-Hydroxyoctanoyl-[acyl-carrier protein] ⇌ (2E)-Octenoyl-[acp] + H2O  (cytosol)
   Genes: gvh:HMPREF9231_0305 or gvg:HMPREF0421_21228

28. Trans Oct-2-Enoyl-[Acp] Reductase, EC 1.3.1.9, 2.3.1.86
   Octanoyl-ACP + NAD ⇌ NADH + H+ + (2E)-Octenoyl-[acp]  (cytosol)
   Genes: gvh:HMPREF9231_0305 or gvg:HMPREF0421_21228

29. Fatty-Acid Synthase, EC 2.3.1.85, 2.3.1.86, 4.2.1.59
   HMA ⇌ (2E)-Tetradecenoyl-[acp] + H2O  (cytosol)
   Genes: gvh:HMPREF9231_0305 or gvg:HMPREF0421_21228

30. C-acyltransferase(decarboxylating, oxoacyl- and enoyl-reducing), EC 1.3.1.9, 2.3.1.86
   NAD + Myristoyl-ACP ⇌ NADH + 2 H+ + (2E)-Tetradecenoyl-[acp]  (cytosol)
   Genes: gvh:HMPREF9231_0305 or gvg:HMPREF0421_21228

31. 2enoyl-acp reductase (c16:0), EC 1.3.1.9, 2.3.1.86
   NAD + hexadecanoyl-acp ⇌ (2E)-Hexadecenoyl-[acp] + NADH + H+  (cytosol)
   Genes: gvh:HMPREF9231_0305 or gvg:HMPREF0421_21228

32. Fatty-Acid Synthase, EC 2.3.1.85, 2.3.1.86, 4.2.1.61
   2 H+ + R-3-hydroxypalmitoyl-acyl-carrierprotein- ⇌ H2O + (2E)-Hexadecenoyl-[acp]  (cytosol)
   Genes: gvh:HMPREF9231_0305 or gvg:HMPREF0421_21228

33. Trans Hex-2-Enoyl-[Acp]-Reductase, EC 1.3.1.9, 2.3.1.86
   Hexanoyl-ACP + NAD ⇌ (2E)-Hexenoyl-[acp] + NADH + H+  (cytosol)
   Genes: gvh:HMPREF9231_0305 or gvg:HMPREF0421_21228

34. Fatty-Acid Synthase, EC 2.3.1.85, 2.3.1.86, 4.2.1.58
   D-3-Hydroxyhexanoyl-[acp] ⇌ H2O + (2E)-Hexenoyl-[acp]  (cytosol)
   Genes: gvh:HMPREF9231_0305 or gvg:HMPREF0421_21228

35. 2enoyl-acp reductase (c4:0), EC 1.3.1.9, 2.3.1.86
   Butyryl-ACP + NAD ⇌ But-2-enoyl-[acyl-carrier protein] + NADH + 2 H+  (cytosol)
   Genes: gvh:HMPREF9231_0305 or gvg:HMPREF0421_21228

36. Crotonoyl-[Acyl-Carrier-Protein] Hydratase, EC 4.2.1.58
   (R)-3-Hydroxybutanoyl-[acyl-carrier protein] ⇌ H2O + But-2-enoyl-[acyl-carrier protein]  (cytosol)
   Genes: gvh:HMPREF9231_0305 or gvg:HMPREF0421_21228

Genes: gvh:HMPREF9231_0565, gvh:HMPREF9231_0305, gvg:HMPREF0421_21228, gvg:HMPREF0421_21230, gvg:HMPREF0421_20952, gvg:HMPREF0421_20805, gvh:HMPREF9231_0834